2702.185 (emmamglass/Gardnerella_Pangenome): Pentose phosphate pathway
Organism: Gardnerella vaginalis
14 reactions and 19 genes.
The model file names no subsystems; reactions are grouped by the subsystem or pathway that their identifiers have in BiGG, VMH, KEGG or MetaCyc, so a group may be only a fragment of its pathway.
The model names genes by KEGG entries, such as gvg:HMPREF0421_20297. These are probably homologs, not this organism's own genes.

1. Gluconokinase, EC 2.7.1.12
   GLCN + ATP <-> ADP + H+ + 6-Phospho-D-gluconate  (cytosol)
   Genes: gvg:HMPREF0421_20297

2. Phosphogluconate Dehydrogenase (Decarboxylating), EC 1.1.1.351, 1.1.1.44
   6-Phospho-D-gluconate + NADP <-> CO2 + D-Ribulose5-phosphate + NADPH  (cytosol)
   Genes: gvg:HMPREF0421_21329 or snu:SPNA45_01674 or gvg:HMPREF0421_20299

3. Erythrose-4-Phosphate Epimerase, EC 5.1.3.1
   D-Ribulose5-phosphate <-> D-Xylulose5-phosphate  (cytosol)
   Genes: gvg:HMPREF0421_20813

4. D-Xylulose 5-Phosphate D-Glyceraldehyde-3-Phosphate-Lyase (Adding Phosphate; Acetyl-Phosphate-Forming), EC 4.1.2.22, 4.1.2.9
   D-Xylulose5-phosphate + Phosphate -> Glyceraldehyde3-phosphate + H2O + Acetylphosphate  (cytosol)
   Genes: gvg:HMPREF0421_20576

5. Transketolase, EC 2.2.1.1
   D-Xylulose5-phosphate + alpha-D-Ribose 5-phosphate <-> Sedoheptulose7-phosphate + Glyceraldehyde3-phosphate  (cytosol)
   Genes: apv:Apar_0129 or gva:HMPREF0424_0902

6. D-Fructose 6-phosphate:D-glyceraldehyde-3-phosphate glycolaldehyde transferase, EC 2.2.1.1
   D-Xylulose5-phosphate + D-Erythrose4-phosphate <-> Glyceraldehyde3-phosphate + 6-O-phosphonato-beta-D-fructofuranose  (cytosol)
   Genes: apv:Apar_0129 or gva:HMPREF0424_0902

7. Transaldolase, EC 2.2.1.2
   Glyceraldehyde3-phosphate + Sedoheptulose7-phosphate <-> D-fructose-6-phosphate + D-Erythrose4-phosphate  (cytosol)
   Genes: gvg:HMPREF0421_20790

8. 5-phosphoribose isomerase, EC 5.3.1.6
   ribose-5-phosphate <-> D-Ribulose5-phosphate  (cytosol)
   Genes: gvh:HMPREF9231_1170

9. 6-Phosphogluconolactonase, EC 3.1.1.31
   6-phospho-D-glucono-1-5-lactone + H2O <-> H+ + 6-Phospho-D-gluconate  (cytosol)
   Genes: gvg:HMPREF0421_21328

10. Ribokinase, EC 2.7.1.15
   D-Ribose + ATP <-> ribose-5-phosphate + ADP + H+  (cytosol)
   Genes: phau:PH4a_17015 or acac:EYQ97_09265 or gvh:HMPREF9231_0377

11. 5-phosphoribose pyrophosphorylase, EC 2.7.6.1
   ATP + ribose-5-phosphate <-> AMP + H+ + PRPP  (cytosol)
   Genes: gvh:HMPREF9231_0708 or gvh:HMPREF9231_0378

12. Deoxyribokinase, EC 2.7.1.15
   deoxyribose-5-phosphate + ADP + H+ <-> Thyminose + ATP  (cytosol)
   Genes: phau:PH4a_17015 or acac:EYQ97_09265 or gvh:HMPREF9231_0377

13. 6-phosphoglucose dehydrogenase, EC 1.1.1.49
   NADP + beta-D-Glucose 6-phosphate <-> NADPH + H+ + 6-phospho-D-glucono-1-5-lactone  (cytosol)
   Genes: gvh:HMPREF9231_0195

14. Phosphoglucomutase, EC 5.4.2.2, 5.4.2.7
   Ribose 1-phosphate <-> alpha-D-Ribose 5-phosphate  (cytosol)
   Genes: gva:HMPREF0424_0298 or scou:SCORR_v1c07590

Genes: gvg:HMPREF0421_21329, snu:SPNA45_01674, gvg:HMPREF0421_20299, gvg:HMPREF0421_20297, gvg:HMPREF0421_21328, phau:PH4a_17015, acac:EYQ97_09265, gvh:HMPREF9231_0377, gvg:HMPREF0421_20576, gvh:HMPREF9231_0195, gva:HMPREF0424_0298, scou:SCORR_v1c07590, gvg:HMPREF0421_20813, apv:Apar_0129, gva:HMPREF0424_0902, gvg:HMPREF0421_20790, gvh:HMPREF9231_0708, gvh:HMPREF9231_0378, gvh:HMPREF9231_1170